One subsystem of Pseudomonas_SEED_model (gregmedlock/psy_recon), a genome-scale metabolic model of an organism or community that the file does not name: 21 reactions and 28 genes.
The model file names no subsystems; reactions are grouped by the subsystem or pathway that their identifiers have in BiGG, VMH, KEGG or MetaCyc, so a group may be only a fragment of its pathway.

1. ATP:shikimate 3-phosphotransferase, EC 2.7.1.71
   ATP + Shikimate <-> ADP + H+ + 3-phosphoshikimate  (cytosol_0)
   Genes: AAO58554.1

2. Shikimate NADP plus 3 oxidoreductase, EC 1.1.1.25, 1.1.1.282
   NADP + Shikimate <-> NADPH + H+ + 3-Dehydroshikimate  (cytosol_0)
   Genes: AAO53723.1 or AAO55860.1 or AAO56187.1

3. 3-Dehydroshikimate hydro-lyase, EC 4.2.1.118
   3-Dehydroshikimate -> H2O + Protocatechuate  (cytosol_0)
   Genes: AAO56437.1

4. 5 O 1 Carboxyvinyl 3 phosphoshikimate phosphate lyase chorismate forming, EC 4.2.3.5
   5-O--1-Carboxyvinyl-3-phosphoshikimate -> Phosphate + Chorismate  (cytosol_0)
   Genes: AAO55561.1

5. Chorismate pyruvate-lyase (amino-accepting), EC 4.1.3.27
   L-Glutamine + Chorismate -> Pyruvate + L-Glutamate + H+ + Anthranilate  (cytosol_0)
   Genes: (AAO54110.1 and AAO54134.1) or AAO55801.1

6. N 5 Phospho D ribosylanthranilate pyrophosphate phosphoribosyl transferase, EC 2.4.2.18
   Anthranilate + PRPP -> PPi + H+ + N-5-phosphoribosyl-anthranilate  (cytosol_0)
   Genes: AAO54135.1

7. N-(5-Phospho-beta-D-ribosyl)anthranilate ketol-isomerase, EC 5.3.1.24
   N-5-phosphoribosyl-anthranilate <-> 1-(2-carboxyphenylamino)-1-deoxyribulose 5-phosphate  (cytosol_0)
   Genes: AAO57285.1

8. 1 2 Carboxyphenylamino 1 deoxy D ribulose 5 phosphate carboxy lyasecyclizing, EC 4.1.1.48
   H+ + 1-(2-carboxyphenylamino)-1-deoxyribulose 5-phosphate -> H2O + CO2 + Indoleglycerol phosphate  (cytosol_0)
   Genes: AAO54136.1

9. 1S 2R 1 C indol 3 ylglycerol 3 phosphate D glyceraldehyde 3 phosphate lyase, EC 4.1.2.8, 4.2.1.20
   Indoleglycerol phosphate <-> Glyceraldehyde3-phosphate + indol  (cytosol_0)
   Genes: (AAO53713.1 and AAO53712.1) or AAO58677.1

10. L serine hydro lyase adding indole L tryptophan forming, EC 4.2.1.122, 4.2.1.20
   L-Serine + indol -> H2O + L-Tryptophan  (cytosol_0)
   Genes: (AAO53712.1 and AAO53713.1) or AAO58677.1

11. Chorismate pyruvatemutase, EC 5.4.99.5
   Chorismate -> Prephenate  (cytosol_0)
   Genes: AAO53901.1

12. Prephenate:NAD+ oxidoreductase(decarboxylating), EC 1.3.1.12
   NAD + Prephenate -> NADH + CO2 + p-hydroxyphenylpyruvate  (cytosol_0)
   Genes: AAO55268.1

13. Prephenate:NADP+ oxidoreductase(decarboxylating), EC 1.3.1.13
   NADP + Prephenate -> NADPH + CO2 + p-hydroxyphenylpyruvate  (cytosol_0)
   Genes: AAO55268.1

14. prephenate hydro lyase decarboxylating phenylpyruvate forming, EC 4.2.1.51, 4.2.1.91
   H+ + Prephenate -> H2O + CO2 + Phenylpyruvate  (cytosol_0)
   Genes: AAO54857.1 or AAO55267.1

15. L arogenate 2 oxoglutarate aminotransferase, EC 2.6.1.57, 2.6.1.78
   Oxaloacetate + Pretyrosine <-> L-Aspartate + Prephenate  (cytosol_0)
   Genes: (AAO55680.1 or AAO58765.1) or AAO55351.1

16. chorismate pyruvate lyase amino accepting anthranilate forming, EC 4.1.3.27
   NH3 + Chorismate -> H2O + Pyruvate + H+ + Anthranilate  (cytosol_0)
   Genes: (AAO54134.1 and AAO54110.1) or AAO55801.1

17. L arogenate hydro lyase decarboxylating L phenylalanine forming, EC 4.2.1.51, 4.2.1.91
   H+ + Pretyrosine -> H2O + CO2 + L-Phenylalanine  (cytosol_0)
   Genes: AAO54857.1

18. Phosphoenolpyruvate D erythrose 4 phosphate C 1 carboxyvinyltransferase phosphate hydrolysing 2 carboxy 2 oxoethyl forming, EC 2.5.1.54, 4.1.2.15
   H2O + Phosphoenolpyruvate + D-Erythrose4-phosphate -> Phosphate + DAHP  (cytosol_0)
   Genes: AAO55292.1 and (AAO56517.1 or AAO55789.1) and unknown gene

19. 2 Dehydro 3 deoxy D arabino heptonate 7 phosphate phosphate lyase cyclyzing, EC 4.2.3.4
   DAHP -> Phosphate + 5-Dehydroquinate  (cytosol_0)
   Genes: AAO58553.1

20. 3-Dehydroquinate hydro-lyase, EC 4.2.1.10
   5-Dehydroquinate -> H2O + 3-Dehydroshikimate  (cytosol_0)
   Genes: AAO58288.1

21. Quinate pyrroloquinoline quinone 3 oxidoreductase, EC 1.1.5.8, 1.1.99.25
   Pyrroloquinoline-quinone + Quinate -> 5-Dehydroquinate + PQQH2  (cytosol_0)
   Genes: AAO56073.1

Genes: AAO53713.1, AAO53712.1, AAO58677.1, AAO58554.1, AAO55268.1, AAO58553.1, AAO54110.1, AAO54134.1, AAO55801.1, AAO53901.1, AAO53723.1, AAO55860.1, AAO56187.1, AAO54857.1, AAO55267.1, AAO55561.1, AAO55680.1, AAO58765.1, AAO55351.1, AAO56437.1, AAO57285.1, AAO54135.1, AAO58288.1, AAO55292.1, AAO56517.1, AAO55789.1, AAO56073.1, AAO54136.1

Subsystem: Phenylalanine, tyrosine and tryptophan biosynthesis